One subsystem of sMtb2.0 (guisantagui/thesisRepo), a genome-scale metabolic model of Mycobacterium tuberculosis H37Rv: 5 reactions and 8 genes.

1. EPIA1, EC 1.1.1.271
   GDP-4-dehydro-6-deoxy-D-mannose -> GDP-4-keto-6-L-deoxygalactose  (cytoplasm)
   Genes: epiA [Rv1512]

2. EPIA2, EC 1.1.1.271
   GDP-4-keto-6-L-deoxygalactose + H+ + NADPH -> GDP-L-fucose + NADP+  (cytoplasm)
   Genes: epiA [Rv1512]

3. GALK, EC 2.7.1.6
   ATP + alpha-D-Galactose -> ADP + alpha-D-Galactose 1-phosphate  (cytoplasm)
   Genes: galK [Rv0620]

4. GALTB, EC 2.7.7.10
   alpha-D-Galactose 1-phosphate + UTP -> Diphosphate + UDP-D-galactose  (cytoplasm)
   Genes: Rv0619 or galT [Rv0618]

5. GALE, EC 5.1.3.2
   UDP-glucose <-> UDP-D-galactose  (cytoplasm)
   Genes: galE1 [Rv3634c] or galE2 [Rv0501] or galE3 [Rv0536] or cpsY [Rv0806c]

Genes: Rv0619, galT, epiA, galK, galE1, galE2, galE3, cpsY

Subsystem: Galactose metabolism